One subsystem of ECOR11_model (tsuruubi/ECORMA), a genome-scale metabolic model of an organism or community that the file does not name: 357 reactions and 337 genes (part 3 of 3).
The model file names no subsystems; reactions are grouped by the subsystem or pathway that their identifiers have in BiGG, VMH, KEGG or MetaCyc, so a group may be only a fragment of its pathway.

234. L-proline transport via ABC system (periplasm)
   ATP [cytosol] + H2O [cytosol] + L-Proline [periplasm] -> ADP [cytosol] + H+ [cytosol] + Phosphate [cytosol] + L-Proline [cytosol]
   Genes: ECOR11_cds_1470 or (ECOR11_cds_1470 and ECOR11_cds_1471 and ECOR11_cds_1472) or (ECOR11_cds_2641 and ECOR11_cds_2642 and ECOR11_cds_2643)
   Rhea 29815, 29816; MetaNetX MNXR103210

235. L-proline reversible transport via proton symport (periplasm)
   H+ [periplasm] + L-Proline [periplasm] -> H+ [cytosol] + L-Proline [cytosol]
   Genes: ECOR11_cds_1907 or ECOR11_cds_2244
   Rhea 28963, 28964; MetaNetX MNXR103211

236. Na+/Proline-L symporter (periplasm)
   Sodium [periplasm] + L-Proline [periplasm] -> Sodium [cytosol] + L-Proline [cytosol]
   Genes: ECOR11_cds_0751
   Rhea 28967, 28968; MetaNetX MNXR103197

237. Psicoselysine transport via proton symport (periplasm)
   H+ [periplasm] + Psicoselysine [periplasm] -> H+ [cytosol] + Psicoselysine [cytosol]
   Genes: ECOR11_cds_2463
   MetaNetX MNXR103227

238. Pseudouridine transport via permease
   Pseudouridine [periplasm] -> Pseudouridine [cytosol]
   Genes: ECOR11_cds_0412

239. Putrescine transport via ABC system (periplasm), EC 3.6.3.31
   ATP [cytosol] + H2O [cytosol] + Putrescine [periplasm] -> ADP [cytosol] + H+ [cytosol] + Phosphate [cytosol] + Putrescine [cytosol]
   Genes: ECOR11_cds_1037 or ECOR11_cds_4170 or (ECOR11_cds_3143 and ECOR11_cds_3144) or (ECOR11_cds_3141 and ECOR11_cds_3143 and ECOR11_cds_3144) or (ECOR11_cds_0913 and ECOR11_cds_0914 and ECOR11_cds_0915 and ECOR11_cds_0916) or (ECOR11_cds_1736 and ECOR11_cds_1737 and ECOR11_cds_1738 and ECOR11_cds_1739) or (ECOR11_cds_3141 and ECOR11_cds_3142 and ECOR11_cds_3143 and ECOR11_cds_3144)
   Rhea 29995, 29996; MetaNetX MNXR103338

240. Putrescine/ornithine antiporter (periplasm)
   Ornithine [cytosol] + Putrescine [periplasm] <-> Ornithine [periplasm] + Putrescine [cytosol]
   Genes: ECOR11_cds_2876
   Rhea 28827, 28828; MetaNetX MNXR103336

241. Arginine/ornithine antiporter (periplasm)
   L-Arginine [periplasm] + Ornithine [cytosol] <-> L-Arginine [cytosol] + Ornithine [periplasm]
   Genes: ECOR11_cds_1195
   Rhea 34991, 34992; MetaNetX MNXR95946

242. Arginine/agmatine antiport (periplasm)
   Agmatine [cytosol] + L-Arginine [periplasm] <-> Agmatine [periplasm] + L-Arginine [cytosol]
   Genes: ECOR11_cds_2239
   Rhea 29651, 29652; MetaNetX MNXR95938

243. L-arginine transport out via proton antiport (cytoplasm to periplasm)
   L-Arginine [cytosol] + H+ [periplasm] -> L-Arginine [periplasm] + H+ [cytosol]
   Genes: ECOR11_cds_3074
   MetaNetX MNXR95954

244. L-arginine transport via ABC system (periplasm), EC 3.6.3.21
   L-Arginine [periplasm] + ATP [cytosol] + H2O [cytosol] -> ADP [cytosol] + L-Arginine [cytosol] + H+ [cytosol] + Phosphate [cytosol]
   Genes: (ECOR11_cds_0266 and ECOR11_cds_0267) or (ECOR11_cds_2641 and ECOR11_cds_2642 and ECOR11_cds_2643) or (ECOR11_cds_0263 and ECOR11_cds_0265 and ECOR11_cds_0266 and ECOR11_cds_0267) or (ECOR11_cds_0906 and ECOR11_cds_0907 and ECOR11_cds_0908 and ECOR11_cds_0909) or (ECOR11_cds_0906 and ECOR11_cds_0907 and ECOR11_cds_0908 and ECOR11_cds_0909 and ECOR11_cds_0910)
   Rhea 29879, 29880; MetaNetX MNXR95952

245. Ornithine transport via ABC system (periplasm), EC 3.6.3.21
   ATP [cytosol] + H2O [cytosol] + Ornithine [periplasm] -> ADP [cytosol] + H+ [cytosol] + Ornithine [cytosol] + Phosphate [cytosol]
   Genes: (ECOR11_cds_0266 and ECOR11_cds_0267) or (ECOR11_cds_0263 and ECOR11_cds_0265 and ECOR11_cds_0266 and ECOR11_cds_0267)
   Rhea 29883, 29884; MetaNetX MNXR102222

246. Putrescine transport in via proton symport
   H+ [periplasm] + Putrescine [periplasm] -> H+ [cytosol] + Putrescine [cytosol]
   Genes: ECOR11_cds_2876 or ECOR11_cds_2937 or ECOR11_cds_4423
   Rhea 28891, 28892; MetaNetX MNXR103340

247. Pyridoxamine import
   Pyridoxamine [periplasm] -> Pyridoxamine [cytosol]
   Rhea 28466, 28467; MetaNetX MNXR103358

248. Pyridoxal import
   Pyridoxal [periplasm] -> Pyridoxal [cytosol]
   Rhea 28462, 28463; MetaNetX MNXR103370

249. Pyruvate reversible transport via proton symport (periplasm)
   H+ [periplasm] + Pyruvate [periplasm] -> H+ [cytosol] + Pyruvate [cytosol]
   MetaNetX MNXR103385

250. P methyltoluene passive diffusion
   P-methyltoluene [periplasm] -> P-methyltoluene [cytosol]
   MetaNetX MNXR103388

251. R 3 Hydroxy acid transport diffusion C101   periplasm
   3 Hydroxy 4Z decenic acid [periplasm] <-> 3 Hydroxy 4Z decenic acid [cytosol]

252. D-ribose transport via ABC system (periplasm), EC 3.6.3.17
   ATP [cytosol] + H2O [cytosol] + D-Ribose [periplasm] -> ADP [cytosol] + H+ [cytosol] + Phosphate [cytosol] + D-Ribose [cytosol]
   Genes: ECOR11_cds_0047 or ECOR11_cds_2631 or (ECOR11_cds_0047 and ECOR11_cds_1590) or (ECOR11_cds_1501 and ECOR11_cds_3884) or (ECOR11_cds_2596 and ECOR11_cds_2597) or (ECOR11_cds_2266 and ECOR11_cds_2267 and ECOR11_cds_2268) or (ECOR11_cds_2595 and ECOR11_cds_2596 and ECOR11_cds_2598) or (ECOR11_cds_2595 and ECOR11_cds_2597 and ECOR11_cds_2598) or (ECOR11_cds_4708 and ECOR11_cds_4709 and ECOR11_cds_4710) or (ECOR11_cds_2595 and ECOR11_cds_2596 and ECOR11_cds_2597 and ECOR11_cds_2598) or (ECOR11_cds_4708 and ECOR11_cds_4709 and ECOR11_cds_4710 and ECOR11_cds_4711)
   Rhea 29903, 29904; MetaNetX MNXR104034

253. L-rhamnose transport via proton symport (periplasm)
   H+ [periplasm] + L-Rhamnose [periplasm] -> H+ [cytosol] + L-Rhamnose [cytosol]
   Genes: ECOR11_cds_3609
   Rhea 29947, 29948; MetaNetX MNXR104041

254. Salmochelin S4 transport via ABC system periplasm
   ATP [cytosol] + H2O [cytosol] + Salmochelin-S4 [cytosol] -> ADP [cytosol] + H+ [cytosol] + Phosphate [cytosol] + Salmochelin-S4 [periplasm]
   Genes: ECOR11_cds_3980
   MetaNetX MNXR104260

255. D-sorbitol transport via PEP:Pyr PTS (periplasm)
   Phosphoenolpyruvate [cytosol] + D-Sorbitol [periplasm] -> Pyruvate [cytosol] + D-Sorbitol 6-phosphate [cytosol]
   Genes: (ECOR11_cds_0175 and ECOR11_cds_0176 and ECOR11_cds_1489 and ECOR11_cds_1490) or (ECOR11_cds_0175 and ECOR11_cds_0176 and ECOR11_cds_1489 and ECOR11_cds_1490 and ECOR11_cds_1491)
   MetaNetX MNXR104290

256. Shikimate transport in via proton symport (periplasm)
   H+ [periplasm] + Shikimate [periplasm] -> H+ [cytosol] + Shikimate [cytosol]
   Genes: ECOR11_cds_3389 or ECOR11_cds_3792 or ECOR11_cds_4507 or ECOR11_cds_4967
   Rhea 28971, 28972; MetaNetX MNXR104393

257. Sulfate transport via sodium symport
   Sodium [periplasm] + Sulfate [periplasm] -> Sodium [cytosol] + Sulfate [cytosol]
   Genes: ECOR11_cds_0281

258. Sucrose transport via PEP:Pyr  (periplasm)
   Phosphoenolpyruvate [cytosol] + Sucrose [periplasm] -> Pyruvate [cytosol] + Sucrose 6-phosphate [cytosol]
   Genes: (ECOR11_cds_0174 and ECOR11_cds_0175 and ECOR11_cds_0176) or (ECOR11_cds_0161 and ECOR11_cds_0174 and ECOR11_cds_0175 and ECOR11_cds_0176)
   MetaNetX MNXR104643

259. Sulfoacetate transport via ABC system (periplasm)
   ATP [cytosol] + H2O [cytosol] + Sulfoacetate [periplasm] -> ADP [cytosol] + H+ [cytosol] + Phosphate [cytosol] + Sulfoacetate [cytosol]
   Genes: ECOR11_cds_0834 or ECOR11_cds_0836 or (ECOR11_cds_0834 and ECOR11_cds_0836) or (ECOR11_cds_0834 and ECOR11_cds_0837) or (ECOR11_cds_0834 and ECOR11_cds_0836 and ECOR11_cds_0837)
   MetaNetX MNXR104645

260. D Tagatose transport via PEPPyr PTS periplasm
   Phosphoenolpyruvate [cytosol] + D-Tagatose [periplasm] -> Pyruvate [cytosol] + D-Tagatose-1-phosphate [cytosol]
   Genes: ECOR11_cds_0175
   MetaNetX MNXR104711

261. D-tartrate transport via proton symport (3 H) (periplasm)
   3 H+ [periplasm] + D-tartrate [periplasm] -> 3 H+ [cytosol] + D-tartrate [cytosol]
   Genes: ECOR11_cds_2231
   MetaNetX MNXR104725

262. Taurine transport via ABC system (periplasm), EC 3.6.3.36
   ATP [cytosol] + H2O [cytosol] + Taurine [periplasm] -> ADP [cytosol] + H+ [cytosol] + Phosphate [cytosol] + Taurine [cytosol]
   Genes: ECOR11_cds_1942 or (ECOR11_cds_1942 and ECOR11_cds_1943 and ECOR11_cds_1944)
   Rhea 14613, 14614; MetaNetX MNXR104732

263. Thiocyanate transport via diffusion  periplasm to periplasm
   Thiocyanate [periplasm] <-> Thiocyanate [cytosol]
   Genes: none (spontaneous)

264. Thymidine transport in via proton symport (periplasm)
   H+ [periplasm] + Thymidine [periplasm] -> H+ [cytosol] + Thymidine [cytosol]
   Genes: ECOR11_cds_0193 or ECOR11_cds_3120 or ECOR11_cds_4210
   Rhea 29955, 29956; MetaNetX MNXR104818

265. Thiamine transport via ABC system (periplasm)
   ATP [cytosol] + H2O [cytosol] + Thiamin [periplasm] -> ADP [cytosol] + H+ [cytosol] + Phosphate [cytosol] + Thiamin [cytosol]
   Genes: ECOR11_cds_1037 or (ECOR11_cds_0610 and ECOR11_cds_0611 and ECOR11_cds_0612) or (ECOR11_cds_0610 and ECOR11_cds_0611 and ECOR11_cds_1037)
   MetaNetX MNXR138862

266. Trinitrotoluene transport via diffusion  periplasm to cytosol  irreversible
   2 4 6 Trinitrotoluene [periplasm] -> 2 4 6 Trinitrotoluene [cytosol]

267. Toluene transport in via proton symport
   H+ [periplasm] + Toluene [periplasm] -> H+ [cytosol] + Toluene [cytosol]
   MetaNetX MNXR104916

268. Trehalose transport via PEP:Pyr PTS (periplasm), EC 2.7.1.69
   Phosphoenolpyruvate [cytosol] + Trehalose [periplasm] -> Pyruvate [cytosol] + Alpha,alpha'-Trehalose 6-phosphate [cytosol]
   Genes: ECOR11_cds_3249 or (ECOR11_cds_0174 and ECOR11_cds_0176) or (ECOR11_cds_0174 and ECOR11_cds_0175 and ECOR11_cds_0176) or (ECOR11_cds_0174 and ECOR11_cds_0175 and ECOR11_cds_0176 and ECOR11_cds_2607)
   MetaNetX MNXR104931

269. Tetracycline transport
   H+ [periplasm] + Tetracycline [periplasm] -> H+ [cytosol] + Tetracycline [cytosol]

270. Uric acid transporter
   H+ [periplasm] + Urate [periplasm] -> H+ [cytosol] + Urate [cytosol]
   Genes: ECOR11_cds_3037

271. Uracil transport in via proton symport (periplasm)
   H+ [periplasm] + Uracil [periplasm] -> H+ [cytosol] + Uracil [cytosol]
   Genes: ECOR11_cds_0100 or ECOR11_cds_0762
   Rhea 29239, 29240; MetaNetX MNXR105148

272. Urea transport via facilitate diffusion (periplasm)
   Urea [periplasm] <-> Urea [cytosol]
   Genes: ECOR11_cds_3589
   Rhea 32799, 32800; MetaNetX MNXR105156

273. Uridine transport in via proton symport (periplasm)
   H+ [periplasm] + Uridine [periplasm] -> H+ [cytosol] + Uridine [cytosol]
   Genes: ECOR11_cds_0193 or ECOR11_cds_4210
   Rhea 29951, 29952; MetaNetX MNXR105166

274. Vanillateproton symport transport
   H+ [periplasm] + Vanillate [periplasm] -> H+ [cytosol] + Vanillate [cytosol]
   Genes: ECOR11_cds_1473
   MetaNetX MNXR105192

275. Xanthine transport in via proton symport (periplasm)
   H+ [periplasm] + Xanthine [periplasm] -> H+ [cytosol] + Xanthine [cytosol]
   Genes: ECOR11_cds_3031 or ECOR11_cds_3037 or ECOR11_cds_3484
   Rhea 29663, 29664; MetaNetX MNXR105227

276. Xanthosine transport via proton symport (periplasm)
   H+ [periplasm] + Xanthosine [periplasm] -> H+ [cytosol] + Xanthosine [cytosol]
   Genes: ECOR11_cds_0186 or ECOR11_cds_4210
   Rhea 28939, 28940; MetaNetX MNXR105246

277. L-xylulose transport in via proton symport (periplasm)
   H+ [periplasm] + L-Xylulose [periplasm] -> H+ [cytosol] + L-Xylulose [cytosol]
   Genes: (ECOR11_cds_2569 and ECOR11_cds_3329) or (ECOR11_cds_3328 and ECOR11_cds_3329 and ECOR11_cds_3330)
   MetaNetX MNXR138930

278. D-xylose transport via ABC system (periplasm)
   ATP [cytosol] + H2O [cytosol] + D-Xylose [periplasm] -> ADP [cytosol] + H+ [cytosol] + Phosphate [cytosol] + D-Xylose [cytosol]
   Genes: ECOR11_cds_3884 or (ECOR11_cds_3339 and ECOR11_cds_3340 and ECOR11_cds_3341)
   Rhea 29899, 29900; MetaNetX MNXR105268

279. D-xylose transport in via proton symport (periplasm)
   H+ [periplasm] + D-Xylose [periplasm] -> H+ [cytosol] + D-Xylose [cytosol]
   Genes: ECOR11_cds_2332
   Rhea 28959, 28960; MetaNetX MNXR105271

280. 4-hydroxybenzoate transport out via antiporter
   4-Hydroxybenzoate [cytosol] + H+ [periplasm] -> 4-Hydroxybenzoate [periplasm] + H+ [cytosol]
   Genes: ECOR11_cds_2674 and ECOR11_cds_2675

281. UHBZ1t LPAREN pp RPAREN
   4-Hydroxybenzoate [periplasm] + H+ [periplasm] -> 4-Hydroxybenzoate [cytosol] + H+ [cytosol]
   Genes: ECOR11_cds_1207
   MetaNetX MNXR105109

282. Autoinducer-2 ABC transporter
   ATP [cytosol] + H2O [cytosol] + (2R,4S)-2-methyl-2,3,3,4-tetrahydroxytetrahydrofuran [periplasm] -> ADP [cytosol] + H+ [cytosol] + (2R,4S)-2-methyl-2,3,3,4-tetrahydroxytetrahydrofuran [cytosol] + Phosphate [cytosol]
   Genes: ECOR11_cds_3822 and ECOR11_cds_3823 and ECOR11_cds_3824 and ECOR11_cds_3825

283. Quorum signal AI-2 exporter
   (2R,4S)-2-methyl-2,3,3,4-tetrahydroxytetrahydrofuran [cytosol] -> (2R,4S)-2-methyl-2,3,3,4-tetrahydroxytetrahydrofuran [periplasm]
   Genes: ECOR11_cds_1200

284. L-alanine transport via ABC system (periplasm)
   L-Alanine [periplasm] + ATP [cytosol] + H2O [cytosol] -> ADP [cytosol] + L-Alanine [cytosol] + H+ [cytosol] + Phosphate [cytosol]
   Genes: (ECOR11_cds_2376 and ECOR11_cds_2380 and ECOR11_cds_2381 and ECOR11_cds_2382) or (ECOR11_cds_2376 and ECOR11_cds_2379 and ECOR11_cds_2380 and ECOR11_cds_2381 and ECOR11_cds_2382)
   MetaNetX MNXR95703

285. L-alanine export via facilited diffusion
   L-Alanine [cytosol] -> L-Alanine [periplasm]
   Genes: ECOR11_cds_1463

286. L-alanine transport in via proton symport (periplasm)
   L-Alanine [periplasm] + H+ [periplasm] -> L-Alanine [cytosol] + H+ [cytosol]
   Genes: ECOR11_cds_2222 or ECOR11_cds_2579 or ECOR11_cds_3444
   Rhea 29443, 29444; MetaNetX MNXR95704

287. L-alanine transport in via sodium symport (periplasm)
   L-Alanine [periplasm] + Sodium [periplasm] -> L-Alanine [cytosol] + Sodium [cytosol]
   Genes: ECOR11_cds_0672
   Rhea 29283, 29284; MetaNetX MNXR95692

288. L-arabinose transport via ABC system (periplasm), EC 3.6.3.17
   L-Arabinose [periplasm] + ATP [cytosol] + H2O [cytosol] -> ADP [cytosol] + L-Arabinose [cytosol] + H+ [cytosol] + Phosphate [cytosol]
   Genes: (ECOR11_cds_0047 and ECOR11_cds_2100) or (ECOR11_cds_2098 and ECOR11_cds_2099 and ECOR11_cds_2100)
   MetaNetX MNXR95935

289. L-arabinose transport via proton antiport (periplasm)
   L-Arabinose [cytosol] + H+ [periplasm] -> L-Arabinose [periplasm] + H+ [cytosol]
   Genes: ECOR11_cds_1140 or ECOR11_cds_3808
   MetaNetX MNXR95937

290. L-arabinose transport via proton symport (periplasm)
   L-Arabinose [periplasm] + H+ [periplasm] -> L-Arabinose [cytosol] + H+ [cytosol]
   Genes: ECOR11_cds_1624
   MetaNetX MNXR95936

291. Lysine/Cadaverine antiporter (periplasm)
   1,5-Diaminopentane [cytosol] + H+ [periplasm] + L-Lysine [periplasm] -> 1,5-Diaminopentane [periplasm] + H+ [cytosol] + L-Lysine [cytosol]
   Genes: ECOR11_cds_2220
   MetaNetX MNXR96445

292. L-lysine transport out via proton antiport (cytoplasm to periplasm)
   H+ [periplasm] + L-Lysine [cytosol] -> H+ [cytosol] + L-Lysine [periplasm]
   Genes: ECOR11_cds_0896 or ECOR11_cds_3074
   MetaNetX MNXR101267

293. L-lysine transport via ABC system (periplasm), EC 3.6.3.21
   ATP [cytosol] + H2O [cytosol] + L-Lysine [periplasm] -> ADP [cytosol] + H+ [cytosol] + L-Lysine [cytosol] + Phosphate [cytosol]
   Genes: (ECOR11_cds_0266 and ECOR11_cds_0267) or (ECOR11_cds_0263 and ECOR11_cds_0265 and ECOR11_cds_0266 and ECOR11_cds_0267)
   Rhea 29887, 29888; MetaNetX MNXR101265

294. L-lysine transport in via proton symport (periplasm)
   H+ [periplasm] + L-Lysine [periplasm] -> H+ [cytosol] + L-Lysine [cytosol]
   Genes: ECOR11_cds_0421
   Rhea 28911, 28912; MetaNetX MNXR101266

295. Choline transport via ABC system (periplasm)
   ATP [cytosol] + Choline [periplasm] + H2O [cytosol] -> ADP [cytosol] + Choline [cytosol] + H+ [cytosol] + Phosphate [cytosol]
   Genes: ECOR11_cds_0448 or (ECOR11_cds_0449 and ECOR11_cds_0450) or (ECOR11_cds_0448 and ECOR11_cds_0449 and ECOR11_cds_0450)
   Rhea 38715, 38716; MetaNetX MNXR96691

296. Choline transport via proton antiport (periplasm)
   Choline [cytosol] + H+ [periplasm] -> Choline [periplasm] + H+ [cytosol]
   Genes: ECOR11_cds_2066

297. Choline transport via proton symport (periplasm)
   Choline [periplasm] + H+ [periplasm] -> Choline [cytosol] + H+ [cytosol]
   Genes: ECOR11_cds_2201 or ECOR11_cds_4611
   Rhea 28843, 28844; MetaNetX MNXR96692

298. Choline  sodium cotransport
   Choline [periplasm] + Sodium [periplasm] -> Choline [cytosol] + Sodium [cytosol]
   Genes: ECOR11_cds_4800

299. D-carnitine transport via ABC system (periplasm)
   ATP [cytosol] + D-Carnitine [periplasm] + H2O [cytosol] -> ADP [cytosol] + D-Carnitine [cytosol] + H+ [cytosol] + Phosphate [cytosol]
   Genes: ECOR11_cds_1470 or (ECOR11_cds_1470 and ECOR11_cds_1471 and ECOR11_cds_1472)
   MetaNetX MNXR96902

300. L-carnitine/D-carnitine antiporter (periplasm)
   D-Carnitine [cytosol] + L-Carnitine [periplasm] -> D-Carnitine [periplasm] + L-Carnitine [cytosol]
   Genes: ECOR11_cds_0637
   MetaNetX MNXR96909

301. D-carnitine outward transport (H+ antiport)
   D-Carnitine [periplasm] + H+ [periplasm] -> D-Carnitine [cytosol] + H+ [cytosol]
   Genes: ECOR11_cds_2244
   MetaNetX MNXR96903

302. L-cysteine export via ABC system (cytoplasm to periplasm), EC 3.6.3.21
   ATP [cytosol] + L-Cysteine [cytosol] + H2O [cytosol] -> ADP [cytosol] + L-Cysteine [periplasm] + H+ [cytosol] + Phosphate [cytosol]
   Genes: ECOR11_cds_0884 or (ECOR11_cds_0884 and ECOR11_cds_0885)
   Rhea 29783, 29784; MetaNetX MNXR97026

303. L-cysteine uptake via ABC system (periplasm), EC 3.6.3.21
   ATP [cytosol] + L-Cysteine [periplasm] + H2O [cytosol] -> ADP [cytosol] + L-Cysteine [cytosol] + H+ [cytosol] + Phosphate [cytosol]
   Genes: ECOR11_cds_2081 and ECOR11_cds_2083 and ECOR11_cds_2084
   Rhea 29783, 29784; MetaNetX MNXR97025

304. L-cysteine export via facilitated transport
   L-Cysteine [cytosol] -> L-Cysteine [periplasm]
   Genes: ECOR11_cds_0012 or ECOR11_cds_2042 or ECOR11_cds_3803
   Rhea 29655, 29656; MetaNetX MNXR97029

305. D-arabinose transport via ABC system (periplasm)
   D Arabinose [periplasm] + ATP [cytosol] + H2O [cytosol] -> ADP [cytosol] + D Arabinose [cytosol] + H+ [cytosol] + Phosphate [cytosol]
   Genes: ECOR11_cds_2098 and ECOR11_cds_2099 and ECOR11_cds_2100
   MetaNetX MNXR95934

306. D-arabinose transport via proton antiport (periplasm)
   D Arabinose [cytosol] + H+ [periplasm] -> D Arabinose [periplasm] + H+ [cytosol]
   Genes: ECOR11_cds_3808
   MetaNetX MNXR97149

307. D-arabinose transport via proton symport (periplasm)
   D Arabinose [periplasm] + H+ [periplasm] -> D Arabinose [cytosol] + H+ [cytosol]
   Genes: ECOR11_cds_1624
   MetaNetX MNXR97148

308. Formate transport via proton symport (uptake only, periplasm)
   Formate [periplasm] + H+ [periplasm] -> Formate [cytosol] + H+ [cytosol]
   Genes: ECOR11_cds_0105 or ECOR11_cds_0867
   MetaNetX MNXR99621

309. Formate transport via diffusion (cytoplasm to periplasm)
   Formate [cytosol] -> Formate [periplasm]
   Genes: ECOR11_cds_0105 or ECOR11_cds_0867
   Rhea 29679, 29680; MetaNetX MNXR99620

310. Oxalate:Formate antiporter (periplasm)
   Formate [cytosol] + Oxalate [periplasm] <-> Formate [periplasm] + Oxalate [cytosol]
   Genes: ECOR11_cds_3361
   MetaNetX MNXR102242

311. Glycine betaine transport via ABC system (periplasm)
   ATP [cytosol] + Glycine betaine [periplasm] + H2O [cytosol] -> ADP [cytosol] + Glycine betaine [cytosol] + H+ [cytosol] + Phosphate [cytosol]
   Genes: ECOR11_cds_0448 or (ECOR11_cds_0449 and ECOR11_cds_0450) or (ECOR11_cds_0448 and ECOR11_cds_0449 and ECOR11_cds_0450) or (ECOR11_cds_1470 and ECOR11_cds_1471 and ECOR11_cds_1472)
   Rhea 32783, 32784; MetaNetX MNXR100314

312. Glycine betaine transport via proton antiport (periplasm)
   Glycine betaine [cytosol] + H+ [periplasm] -> Glycine betaine [periplasm] + H+ [cytosol]
   Genes: ECOR11_cds_2066

313. Glycine betaine transport via proton symport (periplasm)
   Glycine betaine [periplasm] + H+ [periplasm] -> Glycine betaine [cytosol] + H+ [cytosol]
   Genes: ECOR11_cds_2201 or ECOR11_cds_2244
   MetaNetX MNXR100315

314. Betaine transport  sodium symport
   Glycine betaine [periplasm] + Sodium [periplasm] -> Glycine betaine [cytosol] + Sodium [cytosol]
   Genes: ECOR11_cds_4800

315. Glycine transport in via proton symport (periplasm)
   Glycine [periplasm] + H+ [periplasm] -> Glycine [cytosol] + H+ [cytosol]
   Genes: ECOR11_cds_2201 or ECOR11_cds_2579 or ECOR11_cds_3444
   Rhea 28899, 28900; MetaNetX MNXR100368

316. Glycine transport via facillitated diffusion
   Glycine [cytosol] <-> Glycine [periplasm]
   Genes: ECOR11_cds_3589

317. Glycine transport in via sodium symport (periplasm)
   Glycine [periplasm] + Sodium [periplasm] -> Glycine [cytosol] + Sodium [cytosol]
   Genes: ECOR11_cds_0672
   MetaNetX MNXR100351

318. Guanosine transport in via proton symport (periplasm)
   Guanosine [periplasm] + H+ [periplasm] -> Guanosine [cytosol] + H+ [cytosol]
   Genes: ECOR11_cds_3120 or ECOR11_cds_4210
   MetaNetX MNXR100434

319. Guanosine transport out via proton antiport (periplasm)
   Guanosine [cytosol] + H+ [periplasm] -> Guanosine [periplasm] + H+ [cytosol]
   Genes: ECOR11_cds_3224

320. Glutathione export via ABC system (cytoplasm to periplasm)
   ATP [cytosol] + Reduced glutathione [cytosol] + H2O [cytosol] -> ADP [cytosol] + Reduced glutathione [periplasm] + H+ [cytosol] + Phosphate [cytosol]
   Genes: ECOR11_cds_0884 or ECOR11_cds_1858 or (ECOR11_cds_0884 and ECOR11_cds_0885)
   Rhea 29787, 29788; MetaNetX MNXR100447

321. Reduced glutathione via ABC system (periplasm)
   ATP [cytosol] + Reduced glutathione [periplasm] + H2O [cytosol] -> ADP [cytosol] + Reduced glutathione [cytosol] + H+ [cytosol] + Phosphate [cytosol]
   Genes: (ECOR11_cds_0940 and ECOR11_cds_3884) or (ECOR11_cds_0939 and ECOR11_cds_0940 and ECOR11_cds_0941 and ECOR11_cds_0942) or (ECOR11_cds_0939 and ECOR11_cds_0940 and ECOR11_cds_0941 and ECOR11_cds_2930)
   Rhea 29787, 29788; MetaNetX MNXR100448

322. L-isoleucine transport via ABC system (periplasm)
   ATP [cytosol] + H2O [cytosol] + L-Isoleucine [periplasm] -> ADP [cytosol] + H+ [cytosol] + L-Isoleucine [cytosol] + Phosphate [cytosol]
   Genes: (ECOR11_cds_2641 and ECOR11_cds_2642 and ECOR11_cds_2643) or (ECOR11_cds_2376 and ECOR11_cds_2380 and ECOR11_cds_2381 and ECOR11_cds_2382) or (ECOR11_cds_2376 and ECOR11_cds_2379 and ECOR11_cds_2380 and ECOR11_cds_2381 and ECOR11_cds_2382)
   Rhea 29819, 29820; MetaNetX MNXR100821

323. L-isoleucine transport out via proton antiport (periplasm)
   H+ [periplasm] + L-Isoleucine [cytosol] -> H+ [cytosol] + L-Isoleucine [periplasm]
   Genes: ECOR11_cds_2504

324. L-isoleucine reversible transport via proton symport (periplasm)
   H+ [periplasm] + L-Isoleucine [periplasm] -> H+ [cytosol] + L-Isoleucine [cytosol]
   Genes: ECOR11_cds_1908
   MetaNetX MNXR100822

325. Inosine transport in via proton symport (periplasm)
   H+ [periplasm] + Inosine [periplasm] -> H+ [cytosol] + Inosine [cytosol]
   Genes: ECOR11_cds_0186 or ECOR11_cds_0193 or ECOR11_cds_3120 or ECOR11_cds_4210
   Rhea 29963, 29964; MetaNetX MNXR100850

326. Inosine transport out via proton antiport (perisplasm)
   H+ [periplasm] + Inosine [cytosol] -> H+ [cytosol] + Inosine [periplasm]
   Genes: ECOR11_cds_3224

327. Lactose transport via proton aniport (periplasm)
   H+ [periplasm] + Lactose [cytosol] -> H+ [cytosol] + Lactose [periplasm]
   Genes: ECOR11_cds_0407 or ECOR11_cds_0607 or ECOR11_cds_1140 or ECOR11_cds_3219 or ECOR11_cds_3808
   Rhea 28863, 28864; MetaNetX MNXR101026

328. Lactose transport via proton symport (periplasm)
   H+ [periplasm] + Lactose [periplasm] -> H+ [cytosol] + Lactose [cytosol]
   Genes: ECOR11_cds_1964
   Rhea 28867, 28868; MetaNetX MNXR101025

329. L-leucine transport via ABC system (periplasm)
   ATP [cytosol] + H2O [cytosol] + L-Leucine [periplasm] -> ADP [cytosol] + H+ [cytosol] + L-Leucine [cytosol] + Phosphate [cytosol]
   Genes: (ECOR11_cds_2641 and ECOR11_cds_2642 and ECOR11_cds_2643) or (ECOR11_cds_2376 and ECOR11_cds_2380 and ECOR11_cds_2381 and ECOR11_cds_2382) or (ECOR11_cds_2378 and ECOR11_cds_2380 and ECOR11_cds_2381 and ECOR11_cds_2382) or (ECOR11_cds_2376 and ECOR11_cds_2379 and ECOR11_cds_2380 and ECOR11_cds_2381 and ECOR11_cds_2382) or (ECOR11_cds_2378 and ECOR11_cds_2379 and ECOR11_cds_2380 and ECOR11_cds_2381 and ECOR11_cds_2382)
   Rhea 29807, 29808; MetaNetX MNXR101054

330. L-leucine transport out via proton antiport (periplasm)
   H+ [periplasm] + L-Leucine [cytosol] -> H+ [cytosol] + L-Leucine [periplasm]
   Genes: ECOR11_cds_2204 or ECOR11_cds_2504

331. L-leucine reversible transport via proton symport (periplasm)
   H+ [periplasm] + L-Leucine [periplasm] -> H+ [cytosol] + L-Leucine [cytosol]
   Genes: ECOR11_cds_1908
   MetaNetX MNXR101055

332. Melibiose transport in via symport (periplasm)
   H+ [periplasm] + Melibiose [periplasm] -> H+ [cytosol] + Melibiose [cytosol]
   Genes: ECOR11_cds_1964 or ECOR11_cds_2234
   MetaNetX MNXR138587

333. Melibiose transport in via antiport (periplasm)
   H+ [periplasm] + Melibiose [cytosol] -> H+ [cytosol] + Melibiose [periplasm]
   Genes: ECOR11_cds_1140 or ECOR11_cds_3808
   MetaNetX MNXR138588

334. L-methionine transport via ABC system (periplasm)
   ATP [cytosol] + H2O [cytosol] + L-Methionine [periplasm] -> ADP [cytosol] + H+ [cytosol] + L-Methionine [cytosol] + Phosphate [cytosol]
   Genes: ECOR11_cds_2373 or (ECOR11_cds_0471 and ECOR11_cds_0473) or (ECOR11_cds_0472 and ECOR11_cds_2373) or (ECOR11_cds_0471 and ECOR11_cds_0472 and ECOR11_cds_0473) or (ECOR11_cds_2641 and ECOR11_cds_2642 and ECOR11_cds_2643)
   Rhea 29779, 29780; MetaNetX MNXR101489

335. L-methionine tranport out via proton antiport (periplasm)
   H+ [periplasm] + L-Methionine [cytosol] -> H+ [cytosol] + L-Methionine [periplasm]
   Genes: ECOR11_cds_2204 or ECOR11_cds_2504

336. Manganese transport in via permease (no H+)
   Manganese [cytosol] -> Manganese [periplasm]
   Genes: ECOR11_cds_2178

337. Manganese (Mn+2) transport in via proton symport (periplasm)
   H+ [periplasm] + Manganese [periplasm] -> H+ [cytosol] + Manganese [cytosol]
   Genes: ECOR11_cds_0194
   Rhea 29007, 29008; MetaNetX MNXR101681

338. Protoheme transport via ABC system  periplasm to cytosol
   ATP [cytosol] + H2O [cytosol] + Protoheme [periplasm] -> ADP [cytosol] + H+ [cytosol] + Protoheme [cytosol] + Phosphate [cytosol]
   Genes: ECOR11_cds_4808

339. Protoheme transport via ABC system (periplasm), EC 3.6.3.41
   ATP [cytosol] + H2O [cytosol] + Protoheme [cytosol] -> ADP [cytosol] + H+ [cytosol] + Protoheme [periplasm] + Phosphate [cytosol]
   Genes: ECOR11_cds_0375 and ECOR11_cds_0376 and ECOR11_cds_0377 and ECOR11_cds_0378 and ECOR11_cds_0379
   Rhea 19261, 19262; MetaNetX MNXR102624

340. L-phenylalanine reversible transport via proton symport (periplasm)
   H+ [periplasm] + L-Phenylalanine [periplasm] -> H+ [cytosol] + L-Phenylalanine [cytosol]
   Genes: ECOR11_cds_0565 or ECOR11_cds_2363 or ECOR11_cds_3621 or ECOR11_cds_4094
   Rhea 28923, 28924; MetaNetX MNXR102635

341. L-phenylalanine transport out (periplasm)
   L-Phenylalanine [cytosol] -> L-Phenylalanine [periplasm]
   Genes: ECOR11_cds_4094

342. L-serine reversible transport via proton symport (periplasm)
   H+ [periplasm] + L-Serine [periplasm] -> H+ [cytosol] + L-Serine [cytosol]
   Genes: ECOR11_cds_1258 or ECOR11_cds_1582 or ECOR11_cds_1628
   Rhea 28887, 28888; MetaNetX MNXR104352

343. L-serine export via facilitated transport
   L-Serine [cytosol] -> L-Serine [periplasm]
   Genes: ECOR11_cds_3803

344. L-serine via sodium symport (periplasm)
   Sodium [periplasm] + L-Serine [periplasm] -> Sodium [cytosol] + L-Serine [cytosol]
   Genes: ECOR11_cds_1283
   Rhea 29575, 29576; MetaNetX MNXR104346

345. Spermidine transport via ABC system (periplasm), EC 3.6.3.31
   ATP [cytosol] + H2O [cytosol] + Spermidine [periplasm] -> ADP [cytosol] + H+ [cytosol] + Phosphate [cytosol] + Spermidine [cytosol]
   Genes: ECOR11_cds_1037 or (ECOR11_cds_3143 and ECOR11_cds_3144) or (ECOR11_cds_3141 and ECOR11_cds_3143 and ECOR11_cds_3144) or (ECOR11_cds_1736 and ECOR11_cds_1737 and ECOR11_cds_1738 and ECOR11_cds_1739) or (ECOR11_cds_3141 and ECOR11_cds_3142 and ECOR11_cds_3143 and ECOR11_cds_3144)
   Rhea 29999, 30000; MetaNetX MNXR104494

346. Spermidine transport out via proton antiport (periplasm)
   H+ [periplasm] + Spermidine [cytosol] -> H+ [cytosol] + Spermidine [periplasm]
   Genes: ECOR11_cds_1202 and ECOR11_cds_1203
   Rhea 28735, 28736; MetaNetX MNXR104497

347. L-threonine transport via ABC system (periplasm)
   ATP [cytosol] + H2O [cytosol] + L-Threonine [periplasm] -> ADP [cytosol] + H+ [cytosol] + Phosphate [cytosol] + L-Threonine [cytosol]
   Genes: (ECOR11_cds_2376 and ECOR11_cds_2380 and ECOR11_cds_2381 and ECOR11_cds_2382) or (ECOR11_cds_2376 and ECOR11_cds_2379 and ECOR11_cds_2380 and ECOR11_cds_2381 and ECOR11_cds_2382)
   MetaNetX MNXR104849

348. L-threonine efflux transport via proton antiport (periplasm)
   H+ [periplasm] + L-Threonine [cytosol] -> H+ [cytosol] + L-Threonine [periplasm]
   Genes: ECOR11_cds_0958 or ECOR11_cds_2031 or ECOR11_cds_3421
   Rhea 28995, 28996; MetaNetX MNXR104851

349. L-threonine reversible transport via proton symport (periplasm)
   H+ [periplasm] + L-Threonine [periplasm] -> H+ [cytosol] + L-Threonine [cytosol]
   Genes: ECOR11_cds_1258
   Rhea 28883, 28884; MetaNetX MNXR104850

350. L-threonine  via sodium symport (periplasm)
   Sodium [periplasm] + L-Threonine [periplasm] -> Sodium [cytosol] + L-Threonine [cytosol]
   Genes: ECOR11_cds_1283
   MetaNetX MNXR104842

351. L-tryptophan reversible transport via proton symport (periplasm)
   H+ [periplasm] + L-Tryptophan [periplasm] -> H+ [cytosol] + L-Tryptophan [cytosol]
   Genes: ECOR11_cds_0565 or ECOR11_cds_2363 or ECOR11_cds_2755 or ECOR11_cds_3276 or ECOR11_cds_4094
   Rhea 28879, 28880; MetaNetX MNXR104950

352. L-tryptophan transport out (periplasm)
   L-Tryptophan [cytosol] -> L-Tryptophan [periplasm]
   Genes: ECOR11_cds_4094

353. L-tyrosine reversible transport via proton symport (periplasm)
   H+ [periplasm] + L-Tyrosine [periplasm] -> H+ [cytosol] + L-Tyrosine [cytosol]
   Genes: ECOR11_cds_0565 or ECOR11_cds_2091 or ECOR11_cds_2363 or ECOR11_cds_3621 or ECOR11_cds_4094
   Rhea 28875, 28876; MetaNetX MNXR105003

354. L-tyrosine transport out (periplasm)
   L-Tyrosine [cytosol] -> L-Tyrosine [periplasm]
   Genes: ECOR11_cds_4094

355. L-valine transport via ABC system (periplasm)
   ATP [cytosol] + H2O [cytosol] + L-Valine [periplasm] -> ADP [cytosol] + H+ [cytosol] + Phosphate [cytosol] + L-Valine [cytosol]
   Genes: (ECOR11_cds_2641 and ECOR11_cds_2642 and ECOR11_cds_2643) or (ECOR11_cds_2376 and ECOR11_cds_2380 and ECOR11_cds_2381 and ECOR11_cds_2382) or (ECOR11_cds_2376 and ECOR11_cds_2379 and ECOR11_cds_2380 and ECOR11_cds_2381 and ECOR11_cds_2382)
   Rhea 29803, 29804; MetaNetX MNXR105187

356. L-valine transport out via proton antiport (periplasm)
   H+ [periplasm] + L-Valine [cytosol] -> H+ [cytosol] + L-Valine [periplasm]
   Genes: ECOR11_cds_2504 or (ECOR11_cds_1474 and ECOR11_cds_1475)

357. L-valine reversible transport via proton symport (periplasm)
   H+ [periplasm] + L-Valine [periplasm] -> H+ [cytosol] + L-Valine [cytosol]
   Genes: ECOR11_cds_1908 or (ECOR11_cds_1474 and ECOR11_cds_1475)
   MetaNetX MNXR105188

Subsystem: Transport, Inner Membrane